Gut microbiome atlas model msp_0115c: Reactions with no subsystem (part 1 of 3)
Organism: Lachnoclostridium phytofermentans 2 (metagenomic species pangenome msp_0115c)
521 reactions.

1. Ferrocytochrome-c:hydrogen-peroxide oxidoreductase, EC 1.11.1.5
   H2O2 + 2 H+ + 2 Cytochrome c2+ -> 2 H2O + 2 Cytochrome c3+  (cytosol)

2. Raffinose:raffinose alpha-D-galactosyltransferase, EC 2.4.1.166
   2 Melitose <-> Sucrose + 1F-alpha-D-Galactosylraffinose  (cytosol)

3. NADH:hydrogen-peroxide oxidoreductase, EC 1.11.1.1
   NADH + H2O2 + H+ -> 2 H2O + NAD  (cytosol)

4. CoA:NAD+ oxidoreductase, EC 1.8.1.14
   NADH + H+ + CoA-disulfide -> NAD + 2 CoA  (cytosol)

5. Triphosphate phosphohydrolase, EC 3.6.1.25, 3.6.1.1
   Phosphate + PPi -> H2O + Triphosphate  (cytosol)

6. ATP:polyphosphate phosphotransferase, EC 2.7.4.1
   ADP + H+ + Triphosphate -> ATP + PPi  (cytosol)

7. adenylate kinase (Inorganic triphosphate), EC 2.7.4.3
   AMP + H+ + Triphosphate <-> ADP + PPi  (cytosol)

8. Adenosine 3',5'-bisphosphate 3'(2')-phosphohydrolase, EC 3.1.3.7
   H2O + Adenosine 3-5-bisphosphate -> Phosphate + AMP + H+  (cytosol)

9. S-Adenosyl-L-homocysteine aminohydrolase, EC 3.5.4.28
   NH3 + S-Inosyl-L-homocysteine -> H2O + S-Adenosyl-homocysteine + H+  (cytosol)

10. S-Adenosyl-L-methionine:uroporphyrin-III C-methyltransferase, EC 2.1.1.107
   2 S-Adenosyl-L-methionine + 2 H+ + Uroporphyrin III <-> 2 S-Adenosyl-homocysteine + Sirohydrochlorin  (cytosol)

11. S-adenosyl-L-methionine:cobalt-factor-II C20-methyltransferase, EC 2.1.1.151
   S-Adenosyl-L-methionine + Cobalt-precorrin 2 <-> S-Adenosyl-homocysteine + H+ + Cobalt-precorrin 3  (cytosol)

12. uroporphyrinogen methyltransferase, EC 2.1.1.107
   2 S-Adenosyl-L-methionine + UroporphyrinogenIII <-> 2 S-Adenosyl-homocysteine + 4 H+ + Sirohydrochlorin  (cytosol)

13. S-adenosyl-L-methionine:dTDP-3-amino-3,4,6-trideoxy-D-glucoseN-methyltransferase (dTDP-D-desosamine-forming), EC 2.1.1.-
   2 S-Adenosyl-L-methionine + dTDP-3-amino-3,4,6-trideoxy-D-glucose <-> 2 S-Adenosyl-homocysteine + dTDP-alpha-D-desosamine  (cytosol)

14. sirohydrochlorin ferrochelatase
   Fe2+ + Sirohydrochlorin <-> 2 H+ + Siroheme  (cytosol)

15. Biomass_Bacteria
   54.613 H2O + 59.98 ATP + 0.001787 NAD + 4.5e-05 NADH + 0.000335 NADPH + 0.000112 NADP + 0.000168 CoA + 0.01128 NH3 + 0.000223 FAD + 0.000223 Pyridoxal phosphate + 0.000223 S-Adenosyl-L-methionine + 0.000279 Acetyl-CoA + 0.2557 L-Glutamate + 0.000223 Heme + 0.003008 Mn2+ + 0.5953 Glycine + 0.003008 Zn2+ + 0.4991 L-Alanine + 0.2091 GTP + 0.3334 L-Lysine + 0.2342 L-Aspartate + 0.000223 GSH + 0.00376 Sulfate + 0.2874 L-Arginine + 0.1298 CTP + 0.2557 L-Glutamine + 0.2097 L-Serine + 0.000223 TPP + 0.003008 Cu2+ + 0.1493 L-Methionine + 0.1401 UTP + 0.004512 Ca2+ + 0.05523 L-Tryptophan + 0.18 L-Phenylalanine + 0.134 L-Tyrosine + 3.1e-05 Malonyl-CoA + 9.8e-05 Succinyl-CoA + 0.08899 L-Cysteine + 0.000223 Tetrahydrofolate + 0.004512 Cl- + 0.4378 L-Leucine + 0.02481 dATP + 0.03327 Putrescine + 0.0921 L-Histidine + 0.000223 5-10-Methylenetetrahydrofolate + 0.2148 L-Proline + 0.2342 L-Asparagine + 0.003008 Co2+ + 0.4119 L-Valine + 0.2465 L-Threonine + 0.000223 10-Formyltetrahydrofolate + 0.000223 Chorismate + 0.000223 Riboflavin + 0.02561 dGTP + 0.007519 Mg + 0.006744 Spermidine + 0.2823 L-Isoleucine + 0.000223 5-Methyltetrahydrofolate + 0.02561 dCTP + 0.02481 TTP + 0.000223 Siroheme + 5.5e-05 Bactoprenyl diphosphate + 0.006767 Fe2+ + 0.006767 fe3 + 0.001345 two linked disacharide tripeptide murein units (uncrosslinked, middle of chain) + 0.000605 two disacharide linked murein units, tripeptide crosslinked tetrapeptide (A2pm->D-ala) (middle of chain) + 0.005381 two linked disacharide tetrapeptide murein units (uncrosslinked, middle of chain) + 0.005448 two disacharide linked murein units, tetrapeptide corsslinked tetrapeptide (A2pm->D-ala) (middle of chain) + 0.000673 three disacharide linked murein units (tetrapeptide crosslinked tetrapeptide (A2pm->D-ala) & tetrapeptide corsslinked tetrapeptide (A2pm->D-ala)) (middle of chain) -> 59.81 ADP + 58.8062 Phosphate + 0.7498 PPi + 59.81 H+ + Biomass  (cytosol)

16. 2,3-Diaminopropionate ammonia-lyase, EC 4.3.1.15
   H2O + H+ + 2,3-Diaminopropionate -> 2 NH3 + Pyruvate  (cytosol)

17. Cystathionine L-homocysteine-lyase (deaminating), EC 4.4.1.8
   H2O + Cystathionine <-> NH3 + Pyruvate + Homocysteine  (cytosol)

18. 2-Acetolactate pyruvate-lyase (carboxylating), EC 2.2.1.6
   TPP + ALCTT <-> Pyruvate + 2-Hydroxyethyl-ThPP  (cytosol)

19. rxn05938, EC 1.2.7.1
   CoA + Pyruvate + Oxidizedferredoxin -> CO2 + Acetyl-CoA + H+ + Reducedferredoxin  (cytosol)

20. Acetyl-CoA:maltose O-acetyltransferase, EC 2.3.1.79
   Acetyl-CoA + Maltose -> CoA + Acetyl-maltose  (cytosol)

21. Acetyl-CoA:kanamycin-B N6'-acetyltransferase, EC 2.3.1.82
   Acetyl-CoA + Bekanamycin -> CoA + H+ + N6'-Acetylkanamycin-B  (cytosol)

22. dTDP-4-acetamido-4,6-dideoxy-D-glucose:2-oxoglutarate, EC 2.6.1.33
   CoA + 2-Oxoglutarate + H+ + dTDP-4-acetamido-4,6-dideoxy-D-glucose <-> Acetyl-CoA + L-Glutamate + dTDP-4-oxo-6-deoxy-D-glucose  (cytosol)

23. (E)-Glutaconate CoA-transferase, EC 2.8.3.12
   Acetyl-CoA + Glutaconic acid <-> Acetate + Glutaconyl-1-CoA  (cytosol)

24. Acyl-CoA:beta-D-galactoside 6-acetyltransferase, EC 2.3.1.18
   Acetyl-CoA + beta-D-Galactoside -> CoA + 6-Acetyl-beta-D-galactoside  (cytosol)

25. Acetyl-CoA:2-deoxystreptamine-antibiotic N3'-acetyltransferase, EC 2.3.1.81
   Acetyl-CoA + 2-Deoxystreptamine antibiotic -> CoA + N3'-Acetyl-2-deoxystreptamine antibiotic  (cytosol)

26. Acetyl-CoA:carbon-dioxide ligase (ADP-forming), EC 6.4.1.2
   Acetyl-CoA + Carboxybiotin-carboxyl-carrier protein -> Malonyl-CoA + Holo-[carboxylase]  (cytosol)

27. biotin-carboxyl-carrier-protein:carbon-dioxide ligase (ADP-forming), EC 6.3.4.14
   ATP + H2CO3 + Holo-[carboxylase] <-> ADP + Phosphate + H+ + Carboxybiotin-carboxyl-carrier protein  (cytosol)

28. Acetyl-CoA:heparan-alpha-D-glucosaminide N-acetyltransferase, EC 2.3.1.78
   Acetyl-CoA + Heparan sulfate alpha-D-glucosaminide <-> CoA + Heparan sulfate N-acetyl-alpha-D-glucosaminide  (cytosol)

29. D-glucose O-acetyltransferase, EC 2.3.1.79
   Acetyl-CoA + D-Glucose -> CoA + 6-Acetyl-D-glucose  (cytosol)

30. Spermidine acetyltransferase (N8), EC 2.3.1.57
   Acetyl-CoA + Spermidine -> CoA + H+ + N8-Acetylspermidine  (cytosol)

31. Spermidine acetyltransferase (spermine), EC 2.3.1.57
   2 Acetyl-CoA + Spermine -> 2 CoA + 2 H+ + N1,N12-Diacetylspermine  (cytosol)

32. acetyl-CoA:phosphinothricin N-acetyltransferase, EC 2.3.1.183
   Acetyl-CoA + Phosphinothricin <-> CoA + N-Acetylphinothricin  (cytosol)

33. 10-Formyltetrahydrofolate:L-glutamate ligase (ADP-forming), EC 6.3.2.12, 6.3.2.17
   ATP + L-Glutamate + 10-Formyltetrahydrofolate -> ADP + Phosphate + H+ + 10-Formyl-THF-L-glutamate  (cytosol)

34. 10-Formyltetrahydrofolyl L-glutamate:L-glutamate gamma-ligase, EC 6.3.2.17
   ATP + L-Glutamate + 10-Formyl-THF-L-glutamate -> ADP + Phosphate + H+ + 10-Formyl-THF-polyglutamate  (cytosol)

35. 4-Hydroxy-L-glutamate:2-oxoglutarate aminotransferase, EC 2.6.1.23, 2.6.1.1
   2-Oxoglutarate + 4-Hydroxy-L-glutamate <-> L-Glutamate + 4-Hydroxy-2-oxoglutarate  (cytosol)

36. L-Glutamate:ferredoxin oxidoreductase (transaminating), EC 1.4.7.1
   2 L-Glutamate + Oxidizedferredoxin <-> 2-Oxoglutarate + L-Glutamine + 2 H+ + Reducedferredoxin  (cytosol)

37. 2-oxoglutarate synthase (rev), EC 1.2.7.3
   CO2 + H+ + Succinyl-CoA + Reducedferredoxin <-> CoA + 2-Oxoglutarate + Oxidizedferredoxin  (cytosol)

38. rxn11732, EC 1.1.1.95
   NADH + 2-Oxoglutarate + H+ -> NAD + 2-Hydroxyglutarate  (cytosol)

39. Reduced ferredoxin:H+ oxidoreductase, EC 1.12.7.2
   2 Oxidizedferredoxin + H2 -> 2 H+ + 2 Reducedferredoxin  (cytosol)

40. Ferredoxin:NADP+ oxidoreductase, EC 1.18.1.2
   NADP + H+ + Reducedferredoxin <-> NADPH + Oxidizedferredoxin  (cytosol)

41. 2-oxobutanoate:ferredoxin 2-oxidoreductase (CoA-propionylating), EC 1.2.7.1, 1.2.7.2
   CoA + 2-Oxobutyrate + Oxidizedferredoxin <-> CO2 + H+ + Propionyl-CoA + Reducedferredoxin  (cytosol)

42. 3-(indol-3-yl)pyruvate:ferredoxin oxidoreductase, EC 1.2.7.8
   CO2 + H+ + S-2-(Indol-3-yl)acetyl-CoA + Reducedferredoxin -> CoA + Indolepyruvate + Oxidizedferredoxin  (cytosol)

43. Phosphoenolpyruvate:protein-L-histidine N-pros-phosphotransferase, EC 2.7.3.9
   Pyruvate + H+ + Protein N-pros-phosphohistidine -> Phosphoenolpyruvate + Protein histidine  (cytosol)

44. CTP:pyruvate O2-phosphotransferase, EC 2.7.1.40
   Phosphoenolpyruvate + CDP -> Pyruvate + CTP  (cytosol)

45. PDH2, EC 1.2.7.1
   CoA + Pyruvate + FMN + H+ -> CO2 + Acetyl-CoA + FMNH2  (cytosol)

46. TMDSf, EC 2.1.1.45
   5-10-Methylenetetrahydrofolate + dUMP + FMNH2 <-> FMN + Tetrahydrofolate + dTMP  (cytosol)

47. 5,6,7,8-Tetrahydrofolate:NAD+ oxidoreductase, EC 1.5.1.3
   NAD + Tetrahydrofolate -> NADH + 3 H+ + Folate  (cytosol)

48. 5,6,7,8-Tetrahydrofolate:NADP+ oxidoreductase, EC 1.5.1.3
   NADP + Tetrahydrofolate -> NADPH + 3 H+ + Folate  (cytosol)

49. glycine-cleavage system (lipoamide) irreversible, mitochondrial, EC 2.1.2.10
   Tetrahydrofolate + S-aminomethyldihydrolipoamide <-> NH3 + 5-10-Methylenetetrahydrofolate + Dihydrolipoamide  (cytosol)

50. 5-Methyltetrahyfrofolate:(acceptor) oxidoreductase, EC 1.5.1.20, 1.7.99.5
   5-10-Methylenetetrahydrofolate + FADH2 <-> FAD + 5-Methyltetrahydrofolate  (cytosol)

51. rxn90004, EC 2.7.1.40
   Pyruvate + dCTP <-> Phosphoenolpyruvate + dCDP  (cytosol)

52. UTP:pyruvate O2-phosphotransferase, EC 2.7.1.40
   UDP + Phosphoenolpyruvate -> Pyruvate + UTP  (cytosol)

53. rxn90005, EC 2.7.1.40
   Pyruvate + TTP <-> Phosphoenolpyruvate + dTDP  (cytosol)

54. ITP:pyruvate O2-phosphotransferase, EC 2.7.1.40
   Phosphoenolpyruvate + IDP -> Pyruvate + ITP  (cytosol)

55. ITP:D-fructose-6-phosphate 1-phosphotransferase, EC 2.7.1.11
   ITP + D-fructose-6-phosphate -> IDP + D-fructose-1,6-bisphosphate  (cytosol)

56. adentylate kinase (ITP), EC 2.7.4.3
   AMP + ITP <-> ADP + IDP  (cytosol)

57. ITP:Sedoheptulose 7-phosphate 1-phosphotransferase, EC 2.7.1.11
   ITP + Sedoheptulose7-phosphate -> IDP + Sedoheptulose 1,7-bisphosphate  (cytosol)

58. UTP:D-fructose-6-phosphate 1-phosphotransferase, EC 2.7.1.11
   UTP + D-fructose-6-phosphate -> UDP + D-fructose-1,6-bisphosphate  (cytosol)

59. UTP:Sedoheptulose 7-phosphate 1-phosphotransferase, EC 2.7.1.11
   UTP + Sedoheptulose7-phosphate -> UDP + Sedoheptulose 1,7-bisphosphate  (cytosol)

60. UDP-N-acetylglucosamine diphosphorylase, EC 2.7.7.23
   UTP + N-Acetyl-D-glucosamine1-phosphate <-> PPi + UDP-N-acetyl-D-galactosamine  (cytosol)

61. UDP-N-acetyl-D-galactosamine pyrophosphohydrolase (periplasm), EC 3.6.1.45
   H2O + UDP-N-acetyl-D-galactosamine -> UMP + N-Acetyl-D-galactosamine 1-phosphate  (cytosol)

62. UDPMurAc(oyl-L-Ala-D-gamma-Glu-L-Lys-D-Ala-D-Ala):undecaprenyl-, EC 2.7.8.13
   Undecaprenylphosphate + UDP-N-acetylmuramoyl-L-alanyl-D-glutamyl-L-lysyl-D-alanyl-D-alanine <-> UMP + N-acetylmuramoyl-L-alanyl-D-glutamyl-L-lysyl-D-alanyl-D-alanine-diphosphoundecaprenol  (cytosol)

63. UDP-N-acetylglucosamine-N-acetylmuramyl-(pentapeptide)pyrophosphoryl-undecaprenol N-acetylglucosamine transferase, EC 2.4.1.227
   UDP-N-acetylglucosamine + N-acetylmuramoyl-L-alanyl-D-glutamyl-L-lysyl-D-alanyl-D-alanine-diphosphoundecaprenol <-> UDP + Undecaprenyl-diphospho-N-acetylmuramoyl-(N-acetylglucosamine)-L-alanyl-D-glutamyl-L-lysyl-D-alanyl-D-alanine  (cytosol)

64. Undecaprenyl-diphospho-N-acetylmuramoyl-(N-acetylglucosamine)-, EC 6.3.1.2
   ATP + NH3 + Undecaprenyl-diphospho-N-acetylmuramoyl-(N-acetylglucosamine)-L-alanyl-D-glutamyl-L-lysyl-D-alanyl-D-alanine -> ADP + Phosphate + H+ + Undecaprenyl-diphospho-N-acetylmuramoyl-(N-acetylglucosamine)-L-alanyl-D-glutaminyl-L-lysyl-D-alanyl-D-alanine  (cytosol)

65. CTP:D-fructose-6-phosphate 1-phosphotransferase, EC 2.7.1.11
   CTP + D-fructose-6-phosphate -> CDP + D-fructose-1,6-bisphosphate  (cytosol)

66. CTP:Sedoheptulose 7-phosphate 1-phosphotransferase, EC 2.7.1.11
   CTP + Sedoheptulose7-phosphate -> CDP + Sedoheptulose 1,7-bisphosphate  (cytosol)

67. CTP:N-acylneuraminate cytidylyltransferase, EC 2.7.7.43
   CTP + N-Acylneuraminate -> PPi + CMP-N-acylneuraminate  (cytosol)

68. CDP-diacylglycerol synthetase (n-C12:0), EC 2.7.7.41
   CTP + 1,2-didodecanoyl-sn-glycerol 3-phosphate <-> PPi + CDP-1,2-didodecanoylglycerol  (cytosol)

69. Phosphatidylglycerol synthase (n-C12:0), EC 2.7.8.5
   Glycerol-3-phosphate + CDP-1,2-didodecanoylglycerol <-> CMP + Phosphatidylglycerophosphate didodecanoyl  (cytosol)

70. phosphatidylglycerol phosphate phosphatase (n-C14:0), EC 3.1.3.27
   H2O + Phosphatidylglycerophosphate didodecanoyl -> Phosphate + H+ + Phosphatidylglycerol didodecanoyl  (cytosol)

71. Phosphatidylserine syntase (n-C12:0), EC 2.7.8.8
   L-Serine + CDP-1,2-didodecanoylglycerol -> CMP + H+ + phosphatidylserine didodecanoyl  (cytosol)

72. Phosphatidylserine decarboxylase (n-C12:0), EC 4.1.1.65
   2 H+ + phosphatidylserine didodecanoyl <-> CO2 + phosphatidylethanolamine didodecanoyl  (cytosol)

73. CDP-diacylglycerol synthetase (n-C14:0), EC 2.7.7.41
   CTP + 1,2-ditetradecanoyl-sn-glycerol 3-phosphate <-> PPi + CDP-1,2-ditetradecanoylglycerol  (cytosol)

74. Phosphatidylglycerol synthase (n-C14:0), EC 2.7.8.5
   Glycerol-3-phosphate + CDP-1,2-ditetradecanoylglycerol <-> CMP + Phosphatidylglycerophosphate ditetradecanoyl  (cytosol)

75. phosphatidylglycerol phosphate phosphatase (n-C14:0), EC 3.1.3.27
   H2O + Phosphatidylglycerophosphate ditetradecanoyl -> Phosphate + H+ + Phosphatidylglycerol ditetradecanoyl  (cytosol)

76. Phosphatidylserine syntase (n-C14:0), EC 2.7.8.8
   L-Serine + CDP-1,2-ditetradecanoylglycerol -> CMP + H+ + phosphatidylserine ditetradecanoyl  (cytosol)

77. Phosphatidylserine decarboxylase (n-C14:0), EC 4.1.1.65
   2 H+ + phosphatidylserine ditetradecanoyl <-> CO2 + phosphatidylethanolamine ditetradecanoyl  (cytosol)

78. CDP-diacylglycerol synthetase (n-C14:1), EC 2.7.7.41
   CTP + 1,2-ditetradec-7-enoyl-sn-glycerol 3-phosphate <-> PPi + CDP-1,2-ditetradec-7-enoylglycerol  (cytosol)

79. Phosphatidylglycerol synthase (n-C14:1), EC 2.7.8.5
   Glycerol-3-phosphate + CDP-1,2-ditetradec-7-enoylglycerol <-> CMP + Phosphatidylglycerophosphate ditetradec-7-enoyl  (cytosol)

80. phosphatidylglycerol phosphate phosphatase (n-C14:1), EC 3.1.3.27
   H2O + Phosphatidylglycerophosphate ditetradec-7-enoyl -> Phosphate + H+ + Phosphatidylglycerol ditetradec-7-enoyl  (cytosol)

81. Phosphatidylserine syntase (n-C14:1), EC 2.7.8.8
   L-Serine + CDP-1,2-ditetradec-7-enoylglycerol -> CMP + H+ + phosphatidylserine ditetradec-7-enoyl  (cytosol)

82. Phosphatidylserine decarboxylase (n-C14:1), EC 4.1.1.65
   2 H+ + phosphatidylserine ditetradec-7-enoyl <-> CO2 + phosphatidylethanolamine ditetradec-7-enoyl  (cytosol)

83. CDP-diacylglycerol synthetase (n-C16:0), EC 2.7.7.41
   CTP + 1,2-dihexadecanoyl-sn-glycerol 3-phosphate <-> PPi + CDP-1,2-dihexadecanoylglycerol  (cytosol)

84. Phosphatidylglycerol synthase (n-C16:0), EC 2.7.8.5
   Glycerol-3-phosphate + CDP-1,2-dihexadecanoylglycerol -> CMP + Phosphatidylglycerophosphate dihexadecanoyl  (cytosol)

85. phosphatidylglycerol phosphate phosphatase (n-C16:0), EC 3.1.3.27
   H2O + Phosphatidylglycerophosphate dihexadecanoyl -> Phosphate + H+ + Phosphatidylglycerol dihexadecanoyl  (cytosol)

86. Phosphatidylserine syntase (n-C16:0), EC 2.7.8.8
   L-Serine + CDP-1,2-dihexadecanoylglycerol -> CMP + H+ + phosphatidylserine dihexadecanoyl  (cytosol)

87. Phosphatidylserine decarboxylase (n-C16:0), EC 4.1.1.65
   2 H+ + phosphatidylserine dihexadecanoyl <-> CO2 + phosphatidylethanolamine dihexadecanoyl  (cytosol)

88. CDP-diacylglycerol synthetase (n-C16:1), EC 2.7.7.41
   CTP + 1,2-dihexadec-9-enoyl-sn-glycerol 3-phosphate <-> PPi + CDP-1,2-dihexadec-9-enoylglycerol  (cytosol)

89. Phosphatidylglycerol synthase (n-C16:1), EC 2.7.8.5
   Glycerol-3-phosphate + CDP-1,2-dihexadec-9-enoylglycerol <-> CMP + Phosphatidylglycerophosphate dihexadec-9-enoyl  (cytosol)

90. phosphatidylglycerol phosphate phosphatase (n-C16:1), EC 3.1.3.27
   H2O + Phosphatidylglycerophosphate dihexadec-9-enoyl -> Phosphate + H+ + Phosphatidylglycerol dihexadec-9-enoyl  (cytosol)

91. cyclopropane fatty acid synthase (Phosphatidylglycerol, n-C16:0), EC 2.1.1.79
   2 S-Adenosyl-L-methionine + Phosphatidylglycerol dihexadec-9-enoyl -> 2 S-Adenosyl-homocysteine + 2 H+ + cyclopropane phosphatidylglycerol dihexadec-9,10-cyclo-anoyl  (cytosol)

92. Phosphatidylserine syntase (n-C16:1), EC 2.7.8.8
   L-Serine + CDP-1,2-dihexadec-9-enoylglycerol -> CMP + H+ + phosphatidylserine dihexadec-9-enoyl  (cytosol)

93. Phosphatidylserine decarboxylase (n-C16:1), EC 4.1.1.65
   2 H+ + phosphatidylserine dihexadec-9-enoyl <-> CO2 + phosphatidylethanolamine dihexadec-9enoyl  (cytosol)

94. cyclopropane fatty acid synthase (Phosphatidylethanolamine, n-C16:0), EC 2.1.1.79
   2 S-Adenosyl-L-methionine + phosphatidylethanolamine dihexadec-9enoyl -> 2 S-Adenosyl-homocysteine + 3 H+ + cyclopropane phosphatidylethanolamine dihexadec-9,10-cyclo-anoyl  (cytosol)

95. CDP-diacylglycerol synthetase (n-C18:0), EC 2.7.7.41
   CTP + 1,2-dioctadecanoyl-sn-glycerol 3-phosphate <-> PPi + CDP-1,2-dioctadecanoylglycerol  (cytosol)

96. Phosphatidylglycerol synthase (n-C18:0), EC 2.7.8.5
   Glycerol-3-phosphate + CDP-1,2-dioctadecanoylglycerol <-> CMP + Phosphatidylglycerophosphate dioctadecanoyl  (cytosol)

97. phosphatidylglycerol phosphate phosphatase (n-C18:0), EC 3.1.3.27
   H2O + Phosphatidylglycerophosphate dioctadecanoyl -> Phosphate + H+ + Phosphatidylglycerol dioctadecanoyl  (cytosol)

98. Phosphatidylserine syntase (n-C18:0), EC 2.7.8.8
   L-Serine + CDP-1,2-dioctadecanoylglycerol -> CMP + H+ + phosphatidylserine dioctadecanoyl  (cytosol)

99. Phosphatidylserine decarboxylase (n-C18:0), EC 4.1.1.65
   2 H+ + phosphatidylserine dioctadecanoyl <-> CO2 + phosphatidylethanolamine dioctadecanoyl  (cytosol)

100. CDP-diacylglycerol synthetase (n-C18:1), EC 2.7.7.41
   CTP + 1,2-dioctadec-11-enoyl-sn-glycerol 3-phosphate <-> PPi + CDP-1,2-dioctadec-11-enoylglycerol  (cytosol)

101. Phosphatidylglycerol synthase (n-C18:1), EC 2.7.8.5
   Glycerol-3-phosphate + CDP-1,2-dioctadec-11-enoylglycerol <-> CMP + Phosphatidylglycerophosphate dioctadec-11-enoyl  (cytosol)

102. phosphatidylglycerol phosphate phosphatase (n-C18:1), EC 3.1.3.27
   H2O + Phosphatidylglycerophosphate dioctadec-11-enoyl -> Phosphate + H+ + Phosphatidylglycerol dioctadec-11-enoyl  (cytosol)

103. cyclopropane fatty acid synthase (Phosphatidylglycerol, n-C18:0), EC 2.1.1.79
   2 S-Adenosyl-L-methionine + Phosphatidylglycerol dioctadec-11-enoyl -> 2 S-Adenosyl-homocysteine + 2 H+ + cyclopropane phosphatidylglycerol dioctadec-11,12-cyclo-anoyl  (cytosol)

104. Phosphatidylserine syntase (n-C18:1), EC 2.7.8.8
   L-Serine + CDP-1,2-dioctadec-11-enoylglycerol -> CMP + H+ + phosphatidylserine dioctadec-11-enoyl  (cytosol)

105. Phosphatidylserine decarboxylase (n-C18:1), EC 4.1.1.65
   2 H+ + phosphatidylserine dioctadec-11-enoyl <-> CO2 + phosphatidylethanolamine dioctadec-11-enoyl  (cytosol)

106. cyclopropane fatty acid synthase (Phosphatidylethanolamine, n-C18:0), EC 2.1.1.79
   2 S-Adenosyl-L-methionine + phosphatidylethanolamine dioctadec-11-enoyl -> 2 S-Adenosyl-homocysteine + 3 H+ + cyclopropane phosphatidylethanolamine dioctadec-11,12-cyclo-anoyl  (cytosol)

107. ribonucleoside-triphosphate reductase (CTP) (flavodoxin)
   CTP + flavodoxin (reduced) <-> H2O + dCTP + flavodoxin (oxidized)  (cytosol)

108. flavodoxin reductase (NADPH), EC 1.18.1.2
   NADPH + H+ + flavodoxin (oxidized) <-> NADP + flavodoxin (reduced)  (cytosol)

109. ribonucleoside-triphosphate reductase (ATP) (flavodoxin)
   ATP + flavodoxin (reduced) <-> H2O + dATP + flavodoxin (oxidized)  (cytosol)

110. rxn90003, EC 2.7.2.3
   H+ + dATP + 3-Phosphoglycerate <-> dADP + 1,3-Bisphospho-D-glycerate  (cytosol)

111. rxn90002, EC 2.7.2.3
   H+ + 3-Phosphoglycerate + dGTP <-> 1,3-Bisphospho-D-glycerate + dGDP  (cytosol)

112. mevalonate kinase (ctp), EC 2.7.1.36
   CTP + Mevalonic acid -> CDP + 5-phosphomevalonate  (cytosol)

113. phosphopantothenate-cysteine ligase, EC 6.3.2.5
   CTP + L-Cysteine + 4-phosphopantothenate -> Phosphate + H+ + CDP + (R)-4'-Phosphopantothenoyl-L-cysteine  (cytosol)

114. isoheptadecanoyl-phosphatidate cytidylyltransferase, EC 2.7.7.41
   CTP + 1,2-diisoheptadecanoyl-sn-glycerol 3-phosphate <-> PPi + CDP-1,2-diisoheptadecanoylglycerol  (cytosol)

115. isoheptadecanoyl-CDPdiacylglycerol-serine O-phosphatidyltransferase, EC 2.7.8.8
   L-Serine + CDP-1,2-diisoheptadecanoylglycerol -> CMP + H+ + Diisoheptadecanoylphosphatidylserine  (cytosol)

116. isoheptadecanoyl-CDPdiacylglycerol:sn-glycerol-3-phosphate 3-phosphatidyltransferase, EC 2.7.8.5
   Glycerol-3-phosphate + CDP-1,2-diisoheptadecanoylglycerol -> CMP + Diisoheptadecanoylphosphatidylglycerophosphate  (cytosol)

117. isoheptadecanoyl-Phosphatidylglycerophosphate phosphohydrolase, EC 3.1.3.27
   H2O + Diisoheptadecanoylphosphatidylglycerophosphate -> Phosphate + H+ + Diisoheptadecanoylphosphatidylglycerol  (cytosol)

118. anteisoheptadecanoyl-phosphatidate cytidylyltransferase, EC 2.7.7.41
   CTP + 1,2-dianteisoheptadecanoyl-sn-glycerol 3-phosphate <-> PPi + CDP-1,2-dianteisoheptadecanoylglycerol  (cytosol)

119. anteisoheptadecanoyl-CDPdiacylglycerol-serine O-phosphatidyltransferase, EC 2.7.8.8
   L-Serine + CDP-1,2-dianteisoheptadecanoylglycerol -> CMP + H+ + Dianteisoheptadecanoylphosphatidylserine  (cytosol)

120. anteisoheptadecanoyl-CDPdiacylglycerol:sn-glycerol-3-phosphate 3-phosphatidyltransferase, EC 2.7.8.5
   Glycerol-3-phosphate + CDP-1,2-dianteisoheptadecanoylglycerol -> CMP + Dianteisoheptadecanoylphosphatidylglycerophosphate  (cytosol)

121. anteisoheptadecanoyl-Phosphatidylglycerophosphate phosphohydrolase, EC 3.1.3.27
   H2O + Dianteisoheptadecanoylphosphatidylglycerophosphate -> Phosphate + H+ + Dianteisoheptadecanoylphosphatidylglycerol  (cytosol)

122. isotetradecanoyl-phosphatidate cytidylyltransferase, EC 2.7.7.41
   CTP + 1,2-diisotetradecanoyl-sn-glycerol 3-phosphate <-> PPi + CDP-1,2-diisotetradecanoylglycerol  (cytosol)

123. isotetradecanoyl-CDPdiacylglycerol-serine O-phosphatidyltransferase, EC 2.7.8.8
   L-Serine + CDP-1,2-diisotetradecanoylglycerol -> CMP + H+ + Diisotetradecanoylphosphatidylserine  (cytosol)

124. isotetradecanoyl-CDPdiacylglycerol:sn-glycerol-3-phosphate 3-phosphatidyltransferase, EC 2.7.8.5
   Glycerol-3-phosphate + CDP-1,2-diisotetradecanoylglycerol -> CMP + Diisotetradecanoylphosphatidylglycerophosphate  (cytosol)

125. isotetradecanoyl-Phosphatidylglycerophosphate phosphohydrolase, EC 3.1.3.27
   H2O + Diisotetradecanoylphosphatidylglycerophosphate -> Phosphate + H+ + Diisotetradecanoylphosphatidylglycerol  (cytosol)

126. isopentadecanoyl-phosphatidate cytidylyltransferase, EC 2.7.7.41
   CTP + 1,2-diisopentadecanoyl-sn-glycerol 3-phosphate <-> PPi + CDP-1,2-diisopentadecanoylglycerol  (cytosol)

127. isopentadecanoyl-CDPdiacylglycerol-serine O-phosphatidyltransferase, EC 2.7.8.8
   L-Serine + CDP-1,2-diisopentadecanoylglycerol -> CMP + H+ + Diisopentadecanoylphosphatidylserine  (cytosol)

128. isopentadecanoyl-CDPdiacylglycerol:sn-glycerol-3-phosphate 3-phosphatidyltransferase, EC 2.7.8.5
   Glycerol-3-phosphate + CDP-1,2-diisopentadecanoylglycerol -> CMP + Diisopentadecanoylphosphatidylglycerophosphate  (cytosol)

129. isopentadecanoyl-Phosphatidylglycerophosphate phosphohydrolase, EC 3.1.3.27
   H2O + Diisopentadecanoylphosphatidylglycerophosphate -> Phosphate + H+ + Diisopentadecanoylphosphatidylglycerol  (cytosol)

130. anteisopentadecanoyl-phosphatidate cytidylyltransferase, EC 2.7.7.41
   CTP + 1,2-dianteisopentadecanoyl-sn-glycerol 3-phosphate <-> PPi + CDP-1,2-dianteisopentadecanoylglycerol  (cytosol)

131. anteisopentadecanoyl-CDPdiacylglycerol-serine O-phosphatidyltransferase, EC 2.7.8.8
   L-Serine + CDP-1,2-dianteisopentadecanoylglycerol -> CMP + H+ + Dianteisopentadecanoylphosphatidylserine  (cytosol)

132. anteisopentadecanoyl-CDPdiacylglycerol:sn-glycerol-3-phosphate 3-phosphatidyltransferase, EC 2.7.8.5
   Glycerol-3-phosphate + CDP-1,2-dianteisopentadecanoylglycerol -> CMP + Dianteisopentadecanoylphosphatidylglycerophosphate  (cytosol)

133. anteisopentadecanoyl-Phosphatidylglycerophosphate phosphohydrolase, EC 3.1.3.27
   H2O + Dianteisopentadecanoylphosphatidylglycerophosphate -> Phosphate + H+ + Dianteisopentadecanoylphosphatidylglycerol  (cytosol)

134. isohexadecanoyl-phosphatidate cytidylyltransferase, EC 2.7.7.41
   CTP + 1,2-diisohexadecanoyl-sn-glycerol 3-phosphate <-> PPi + CDP-1,2-diisohexadecanoylglycerol  (cytosol)

135. isohexadecanoyl-CDPdiacylglycerol-serine O-phosphatidyltransferase, EC 2.7.8.8
   L-Serine + CDP-1,2-diisohexadecanoylglycerol -> CMP + H+ + Diisohexadecanoylphosphatidylserine  (cytosol)

136. isohexadecanoyl-CDPdiacylglycerol:sn-glycerol-3-phosphate 3-phosphatidyltransferase, EC 2.7.8.5
   Glycerol-3-phosphate + CDP-1,2-diisohexadecanoylglycerol -> CMP + Diisohexadecanoylphosphatidylglycerophosphate  (cytosol)

137. isohexadecanoyl-Phosphatidylglycerophosphate phosphohydrolase, EC 3.1.3.27
   H2O + Diisohexadecanoylphosphatidylglycerophosphate -> Phosphate + H+ + Diisohexadecanoylphosphatidylglycerol  (cytosol)

138. (S)-2-Aceto-2-hydroxybutanoate pyruvate-lyase (carboxylating), EC 2.2.1.6
   2-Oxobutyrate + 2-Hydroxyethyl-ThPP -> TPP + 2-Aceto-2-hydroxybutanoate  (cytosol)

139. D-xylulose-5-phosphate:thiamin diphosphate, EC 2.2.1.1, 2.2.1.3
   TPP + D-Xylulose5-phosphate <-> Glyceraldehyde3-phosphate + 2-(1,2-Dihydroxyethyl)-TPP  (cytosol)

140. D-Sedoheptulose-7-phosphate:thiamin diphosphate, EC 2.2.1.1
   TPP + Sedoheptulose7-phosphate <-> ribose-5-phosphate + 2-(1,2-Dihydroxyethyl)-TPP  (cytosol)

141. D-Mannose-6-phosphate ketol-isomerase, EC 5.3.1.8
   D-mannose-6-phosphate <-> D-fructose-6-phosphate  (cytosol)

142. Pyrophosphate:D-fructose-6-phosphate 1-phosphotransferase, EC 2.7.1.90
   PPi + D-fructose-6-phosphate -> Phosphate + H+ + D-fructose-1,6-bisphosphate  (cytosol)

143. D-Glucose-6-phosphate ketol-isomerase, EC 5.3.1.9
   D-glucose-6-phosphate <-> D-fructose-6-phosphate  (cytosol)

144. trans-1,2-dihydrobenzene-1,2-diol:NADP+ oxidoreductase, EC 1.3.1.20
   NADP + trans-1,2-Dihydrobenzene-1,2-diol -> NADPH + H+ + Catechol  (cytosol)

145. 6-Phospho-beta-D-glucosyl-(1,4)-D-gluxose glucohydrolase, EC 3.2.1.86
   H2O + cellobiose 6-phoshate -> D-Glucose + D-glucose-6-phosphate  (cytosol)

146. xylose isomerase, EC 5.3.1.5
   D-Glucose <-> D-Fructose  (cytosol)

147. ATP:D-fructose 6-phosphotransferase, EC 2.7.1.1, 2.7.1.4
   ATP + D-Fructose -> ADP + D-fructose-6-phosphate  (cytosol)

148. Amylomaltase (maltohexaose), EC 2.4.1.25
   Maltose + Maltohexaose <-> D-Glucose + Maltoheptaose  (cytosol)

149. Glucokinase, EC 2.7.1.2
   ATP + D-Glucose -> ADP + beta-D-Glucose 6-phosphate  (cytosol)

150. beta-glucosidase (methyl-alpha-D-glucoside), EC 3.2.1.21
   H2O + alpha-Methyl-D-glucoside <-> D-Glucose + Methanol  (cytosol)

151. beta-glucosidase, EC 3.2.1.21
   H2O + beta-Methylglucoside <-> D-Glucose + Methanol  (cytosol)

152. Hydorogen-peroxide:hydrogen-peroxide oxidoreductase, EC 1.11.1.6, 1.11.1.7
   H2O2 + Methanol -> 2 H2O + Formaldehyde  (cytosol)

153. Protein-L-glutamate-O4-methyl-ester acylhydrolase, EC 3.1.1.61
   H2O + Protein glutamate methyl ester <-> H+ + Methanol + Protein glutamate  (cytosol)

154. S-Adenosyl-L-methionine:protein-L-glutamate O-methyltransferase, EC 2.1.1.80
   S-Adenosyl-L-methionine + Protein glutamate -> S-Adenosyl-homocysteine + Protein glutamate methyl ester  (cytosol)

155. 1L-myo-Inositol-1-phosphate lyase (isomerizing), EC 5.5.1.4
   Inositol 1-phosphate <-> D-glucose-6-phosphate  (cytosol)

156. Glycerophosphodiester glycerophosphohydrolase, EC 3.1.4.46
   H2O + Glycerophosphodiester -> Alcohol + Glycerol-3-phosphate  (cytosol)

157. thiol-containing-reductant:hydroperoxide oxidoreductase, EC 1.11.1.15
   H2O + Alcohol + R-S-S-R -> 2 RSH + ROOH  (cytosol)

158. thiol-containing-reductant:hydroperoxide oxidoreductase, EC 1.11.1.15
   2 RSH + ROOH <-> H2O + ROH + R-S-S-R  (cytosol)

159. G3POA_BS, EC 2.3.1.15
   Glycerol-3-phosphate + 0.1 Palmitoyl-CoA + 0.03 strcoa + 0.03 Myristoyl-CoA + 0.07 fa11coa + 0.17 fa12coa + 0.01 fa1coa + 0.2 fa3coa + 0.34 fa4coa + 0.05 fa6coa <-> CoA + 0.01 1ag3p_BS  (cytosol)

160. glycerol-3-phosphate O-acyltransferase, EC 2.3.1.15
   Glycerol-3-phosphate + 0.1 Palmitoyl-CoA + 0.03 strcoa + 0.03 Myristoyl-CoA + 0.07 Iso-C17:0 CoA + 0.17 Anteiso-C17:0 CoA + 0.01 Iso-C14:0 CoA + 0.2 Iso-C15:0 CoA + 0.34 Anteiso-C15:0 CoA + 0.05 Iso-C16:0 CoA <-> CoA + 0.01 1ag3p_BS  (cytosol)

161. glycerol-3-phosphate acyltransferase (C12:0), EC 2.3.1.15
   Glycerol-3-phosphate + Dodecanoyl-ACP -> ACP + 1-dodecanoyl-sn-glycerol 3-phosphate  (cytosol)

162. tetradecanoyl-ACP:[acyl-carrier-protein] transferase, EC 2.3.1.1
   CoA + Myristoyl-ACP <-> Myristoyl-CoA + ACP  (cytosol)

163. myristoyl-glycerol-3-phosphate O-acyltransferase, EC 2.3.1.15
   Glycerol-3-phosphate + Myristoyl-CoA -> CoA + 1-tetradecanoyl-sn-glycerol 3-phosphate  (cytosol)